Gut microbiome atlas model msp_0708: Glycine, serine and threonine metabolism
Organism: Ruminococcus sp. CAG:563 (metagenomic species pangenome msp_0708)
18 reactions.
The model file names no subsystems; reactions are grouped by the subsystem or pathway that their identifiers have in BiGG, VMH, KEGG or MetaCyc, so a group may be only a fragment of its pathway.

- ATP + L-Aspartate + H+ <-> ADP + 4-Phospho-L-aspartate in the cytosol. ATP:L-aspartate 4-phosphotransferase (EC 2.7.2.4), no gene assigned.
- NADP + Phosphate + L-Aspartate4-semialdehyde <-> NADPH + 4-Phospho-L-aspartate in the cytosol. L-Aspartate-4-semialdehyde:NADP+ oxidoreductase (phosphorylating) (EC 1.2.1.11), no gene assigned.
- H2O + O2 + Sarcosine -> H2O2 + Glycine + Formaldehyde in the cytosol. Sarcosine:oxygen oxidoreductase (demethylating) (EC 1.5.3.1), no gene assigned.
- 2-Oxoglutarate + Glycine <-> L-Glutamate + Glyoxalate in the cytosol. Glycine:2-oxoglutarate aminotransferase (EC 2.6.1.4), no gene assigned.
- 2-Oxoglutarate + phosphoserine <-> L-Glutamate + 3-Phosphonooxypyruvate in the cytosol. 3-Phosphoserine:2-oxoglutarate aminotransferase (EC 2.6.1.52), no gene assigned.
- L-Glutamate + L-Aspartate4-semialdehyde <-> 2-Oxoglutarate + L-2,4-Diaminobutyrate in the cytosol. L-2,4-diaminobutyrate:2-oxoglutarate 4-aminotransferase (EC 2.6.1.76), no gene assigned.
- H+ + L-2,4-Diaminobutyrate -> CO2 + 1,3-Propanediamine in the cytosol. L-2,4-diaminobutanoate carboxy-lyase (EC 4.1.1.86), no gene assigned.
- NADH + H+ + 3-Phosphonooxypyruvate -> NAD + 3-Phosphoglycerate in the cytosol. 3-Phospho-D-glycerate:NAD+ 2-oxidoreductase (EC 1.1.1.95), no gene assigned.
- Glycine + Acetaldehyde -> L-Threonine in the cytosol. L-Threonine acetaldehyde-lyase (EC 4.1.2.5), no gene assigned.
- L-Threonine -> NH3 + 2-Oxobutyrate in the cytosol. L-threonine ammonia-lyase (EC 4.3.1.19), no gene assigned.
- H2O + Cystathionine <-> NH3 + L-Cysteine + 2-Oxobutyrate in the cytosol. L-Cystathionine Lysteine-lyase (deaminating) (EC 4.4.1.1), no gene assigned.
- H2O + Glycine + 5-10-Methylenetetrahydrofolate <-> L-Serine + Tetrahydrofolate in the cytosol. 5,10-Methylenetetrahydrofolate:glycine hydroxymethyltransferase (EC 2.1.2.1), no gene assigned.
- L-Serine -> NH3 + Pyruvate in the cytosol. L-serine ammonia-lyase (EC 4.2.1.13, 4.3.1.15, 4.3.1.17, 4.3.1.19), no gene assigned.
- L-Serine + Indoleglycerol phosphate -> H2O + L-Tryptophan + Glyceraldehyde3-phosphate in the cytosol. L-Serine hydro-lyase (adding indoleglycerol-phosphate) (EC 4.2.1.20), no gene assigned.
- L-Serine + CDP-diacylglycerol -> CMP + H+ + ps_BS in the cytosol. CDPdiacylglycerol:L-serine 3-O-phosphatidyltransferase (EC 2.7.8.8), no gene assigned.
- NADH + H+ + L-2-Amino-acetoacetate -> NAD + L-Threonine in the cytosol. L-Threonine:NAD+ oxidoreductase (EC 1.1.1.103), no gene assigned.
- H2O + O-Phospho-L-homoserine -> Phosphate + H+ + L-Threonine in the cytosol. O-Phospho-L-homoserine phospho-lyase (adding water) (EC 4.2.3.1, 4.2.99.2), no gene assigned.
- L-Allothreonine -> Glycine + Acetaldehyde in the cytosol. L-Allothreonine acetaldehyde-lyase (EC 4.1.2.5), no gene assigned.